A KEGG organism pathway
Organism: Burkholderia mallei 23344 (Prokaryotes > Bacteria > Betaproteobacteria > Burkholderia)
Projected from a reference pathway through KEGG orthologs, so not all of it need apply to this organism.

Genes
- recJ (DM55_336): single-stranded-DNA-specific exonuclease RecJ [K07462; EC 3.1.-.-]
- ssb (DM55_1102): single-stranded DNA-binding family protein [K03111]
- recO (DM55_1933): DNA repair protein RecO [K03584]
- recR (DM55_1): recombination protein RecR [K06187]
- recA (DM55_1672): protein RecA [K03553]
- polA (DM55_3417): DNA polymerase I [K02335; EC 2.7.7.7]
- ruvA (DM55_1430): Holliday junction DNA helicase RuvA [K03550]
- ruvB (DM55_1431): Holliday junction DNA helicase RuvB [K03551; EC 5.6.2.4]
- ruvC (DM55_1429): crossover junction endodeoxyribonuclease RuvC [K01159; EC 3.1.21.10]
- recG (DM55_1398): ATP-dependent DNA helicase RecG [K03655; EC 5.6.2.4]
- recB (DM55_2660): exodeoxyribonuclease V, beta subunit [K03582; EC 3.1.11.5]
- recC (DM55_2659): exodeoxyribonuclease V, gamma subunit [K03583; EC 3.1.11.5]
- recD (DM55_2661): exodeoxyribonuclease V, alpha subunit [K03581; EC 3.1.11.5]
- dnaE (DM55_2526): DNA polymerase III, alpha subunit [K02337; EC 2.7.7.7]
- dnaN (DM55_401): DNA polymerase III, beta subunit [K02338; EC 2.7.7.7]
- dnaX (DM55_3): DNA polymerase III, subunit gamma and tau [K02343; EC 2.7.7.7]
- holA (DM55_645): DNA polymerase III, delta subunit [K02340; EC 2.7.7.7]
- holB (DM55_62): DNA polymerase III, delta' subunit [K02341; EC 2.7.7.7]
- dnaQ (DM55_2735): DNA polymerase III, epsilon subunit [K02342; EC 2.7.7.7]
- DM55_2035: DNA polymerase III chi subunit, HolC family protein [K02339; EC 2.7.7.7]
- priA (DM55_997): primosomal protein N' [K04066; EC 5.6.2.4]
- DM55_41: putative primosomal replication protein n [K02686]

Name of this pathway: Homologous recombination - Burkholderia mallei 23344
KEGG pathway bmal03440
Class: Genetic Information Processing > Replication and repair
